AGORA2 Streptococcus intermedius BA1: Others
Organism: Streptococcus intermedius BA1
3 reactions and 7 genes.

1. Choline-TMA lyase (CHOLTMAL), EC 4.3.99.4
   Choline => Acetaldehyde + trimethylamine  (cytosol)

2. triphosphoribosyl-dephospho-CoA synthase (TPRDPCOAS)
   ATP + Dephospho-CoA + H+ <=> Adenine + 2-(5-triphosphoribosyl)-3-dephospho-CoA  (cytosol)
   Genes: upp [WP_003025639.1] or D593_RS04095 or D593_RS02420

3. Peptide-methionine thioredoxin-disulfide S-oxidoreductase (TRDOXOX)
   H2O + Peptide-L-methionine + Oxidized thioredoxin <=> Peptide-L-methionine (R)-S-oxide + Reduced thioredoxin  (cytosol)
   Genes: D593_RS09575 or D593_RS04445 or D593_RS01230 or WP_003074608.1

Genes: upp, D593_RS04095, D593_RS02420, D593_RS09575, D593_RS04445, D593_RS01230, WP_003074608.1